AGORA2 Escherichia coli KTE6: Urea cycle
Organism: Escherichia coli KTE6
8 reactions and 18 genes.

1. N-acetylglutamate synthase (ACGS), EC 2.3.1.1
   Acetyl-CoA + L-glutamate -> N-acetyl-L-glutamate(2-) + CoA + H+  (cytosol)
   Genes: 1169327.3.375_1.peg

2. Acetylornithine deacetylase, reversible (ACODAr), EC 3.5.1.14, 3.5.1.16
   N(2)-acetyl-L-ornithine + H2O <-> Acetate + Ornithine  (cytosol)
   Genes: 1169327.3.1036_8.peg or 1169327.3.175_14.peg or 1169327.3.4131_10.peg

3. Glycine Amidinotransferase, Cytosolic (GLYAMDTRc), EC 2.1.4.1
   L-arginine + Glycine <-> guanidinoacetic acid + Ornithine  (cytosol)
   Genes: WCG_RS16310 or WCG_RS00785 or WCG_RS13850 or WCG_RS09925

4. ornithine carbamoyltransferase (OCBT), EC 2.1.3.3
   Carbamoyl phosphate + Ornithine <-> L-citrulline + H+ + phosphate  (cytosol)
   Genes: 1169327.3.2079_21.peg or 1169327.3.2084_21.peg

5. Ornithine Decarboxylase (ORNDC), EC 4.1.1.17
   H+ + Ornithine -> CO2 + Putrescine  (cytosol)
   Genes: (WCG_RS10565 or WCG_RS22030 or WP_001531487.1 or WP_000839794.1) or (WCG_RS22570 or WP_001120720.1)

6. Spermidine Synthase (SPMS), EC 2.5.1.16
   S-Adenosylmethioninamine + Putrescine -> 5-Methylthioadenosine + H+ + Spermidine  (cytosol)
   Genes: WCG_RS13255

7. N-acetyl-g-glutamyl-phosphate reductase (AGPR), EC 1.2.1.38
   2-acetamido-5-oxopentanoate + NADP+ + phosphate <-> N-acetyl-L-gamma-glutamyl phosphate(3-) + H+ + NADPH  (cytosol)
   Genes: 1169327.3.1742_5.peg

8. L-Glutamate 5-Semialdehyde Dehydratase (Spontaneous) (G5SADs)
   L-Glutamate 5-semialdehyde -> 1-Pyrroline-5-carboxylate + H2O + H+  (cytosol)